Cardiolipin Biosynthesis CL(11:0/a-13:0/14:0/i-18:0) (SMP0185686)

Organism: Homo sapiens
Category: Metabolite Pathway / Metabolic

Summary:
Cardiolipin (CL) is an important component of the inner mitochondrial membrane where it constitutes about 20% of the total lipid composition. It is essential for the optimal function of numerous enzymes that are involved in mitochondrial energy metabolism (Wikipedia). Cardiolipin biosynthesis occurs mainly in the mitochondria, but there also exists an alternative synthesis route for CDP-diacylglycerol that takes place in the endoplasmic reticulum. This second route may supplement this pathway. All membrane-localized enzymes are coloured dark green in the image. First, dihydroxyacetone phosphate (or glycerone phosphate) from glycolysis is used by the cytosolic enzyme glycerol-3-phosphate dehydrogenase [NAD(+)] to synthesize sn-glycerol 3-phosphate. Second, the mitochondrial outer membrane enzyme glycerol-3-phosphate acyltransferase esterifies an acyl-group to the sn-1 position of sn-glycerol 3-phosphate to form 1-acyl-sn-glycerol 3-phosphate (lysophosphatidic acid or LPA). Third, the enzyme 1-acyl-sn-glycerol-3-phosphate acyltransferase converts LPA into phosphatidic acid (PA or 1,2-diacyl-sn-glycerol 3-phosphate) by esterifying an acyl-group to the sn-2 position of the glycerol backbone. PA is then transferred to the inner mitochondrial membrane to continue cardiolipin synthesis. Fourth, magnesium-dependent phosphatidate cytidylyltransferase catalyzes the conversion of PA into CDP-diacylglycerol. Fifth, CDP-diacylglycerol--glycerol-3-phosphate 3-phosphatidyltransferase synthesizes phosphatidylglycerophosphate (PGP). Sixth, phosphatidylglycerophosphatase and protein-tyrosine phosphatase dephosphorylates PGP to form phosphatidylglycerol (PG). Last, cardiolipin synthase catalyzes the synthesis of cardiolipin by transferring a phosphatidyl group from a second CDP-diacylglycerol to PG. It requires a divalent metal cation cofactor.

Reactions among these elements:
1. Dihydroxyacetone phosphate + NADH => Glycerol 3-phosphate + NAD; enzyme: Glycerol-3-phosphate dehydrogenase [NAD(+)], cytoplasmic (GPD1)

Proteins:
Glycerol-3-phosphate dehydrogenase [NAD(+)], cytoplasmic (GPD1, P21695); 1-Acyl-sn-glycerol-3-phosphate acyltransferase epsilon (AGPAT5, Q9NUQ2); Phosphatidate cytidylyltransferase 2 (CDS2, O95674); CDP-diacylglycerol--glycerol-3-phosphate 3-phosphatidyltransferase, mitochondrial (PGS1, Q32NB8); Phosphatidylglycerophosphatase and protein-tyrosine phosphatase 1 (PTPMT1, Q8WUK0); Cardiolipin synthase (CRLS1, Q9UJA2); Glycerol-3-phosphate acyltransferase

Genes in the diagram:
GPAM

Metabolites:
Anteisotridecanoyl-CoA; Coenzyme A; Cytidine monophosphate; Cytidine triphosphate; Dihydroxyacetone phosphate; Glycerol 3-phosphate; Hydrogen Ion; NAD; NADH; PG(16:0/16:0); Phosphate; Pyrophosphate; Undecanoyl-CoA; Water

References:
PMID 16678169, PMID 21173190, PMID 22409430, PMID 16460752, PMID 24549054, PMID 7772607, PMID 14702039, PMID 17974005